Vitamin B6 metabolism in Neisseria meningitidis serogroup B / serotype 15 (strain H44/76)
Subsystem of Path2Models BMID000000142362, a genome-scale metabolic model of Neisseria meningitidis serogroup B / serotype 15 (strain H44/76). It holds 9 reactions and 5 genes.
The model assigns no subsystems; reactions are grouped by the KEGG pathway of their KEGG reaction, so a group may be only a fragment of its pathway. Arrows are two-way because the pipeline did not curate directions.

1. Pyridoxamine:oxygen oxidoreductase (deaminating) (MNXR14875_i), EC 1.4.3.5
   H2O + dioxygen + pyridoxaminium(1+) <=> NH4(+) + hydrogen peroxide + pyridoxal  (intracellular)
   Genes: NMBH4476_0858
   KEGG R01710

2. Pyridoxamine-5'-phosphate:oxygen oxidoreductase (deaminating) (MNXR4532_i), EC 1.4.3.5
   H2O + pyridoxamine 5'-phosphate(1-) + dioxygen <=> NH4(+) + pyridoxal 5'-phosphate + hydrogen peroxide  (intracellular)
   Genes: NMBH4476_0858
   KEGG R00277

3. Pyridoxine 5-phosphate:oxygen oxidoreductase (MNXR4138_i), EC 1.4.3.5
   dioxygen + pyridoxine 5'-phosphate(2-) <=> pyridoxal 5'-phosphate + hydrogen peroxide  (intracellular)
   Genes: NMBH4476_0858
   KEGG R00278

4. Pyridoxine:oxygen oxidoreductase (deaminating) (MNXR4540_i), EC 1.1.3.12, 1.4.3.5
   dioxygen + pyridoxine <=> hydrogen peroxide + pyridoxal  (intracellular)
   Genes: NMBH4476_0858
   KEGG R01711

5. Pyridoxine:NADP+ 4-oxidoreductase (MNXR6914_i), EC 1.1.1.65
   H(+) + pyridoxal + NADPH <=> pyridoxine + NADP(+)  (intracellular)
   Genes: NMBH4476_0858
   KEGG R01708

6. NAD-dependent threonine 4-phosphate dehydrogenase (MNXR56517_i), EC 1.1.1.262
   2 H(+) + NADH(2-) + (2S)-2-amino-3-oxo-4-(phosphonatooxy)butanoate <=> 4-(phosphonooxy)-L-threonine + NAD(+)  (intracellular)
   Genes: NMBH4476_0193
   KEGG R05681

7. O-Phospho-4-hydroxy-L-threonine phospho-lyase (adding water) (MNXR239_i), EC 4.2.3.1
   H2O + 4-(phosphonooxy)-L-threonine <=> 4-hydroxy-L-threonine + phosphate  (intracellular)
   Genes: NMBH4476_1124
   KEGG R05086

8. O-Phospho-4-hydroxy-L-threonine:2-oxoglutarate aminotransferase (MNXR32039_i), EC 2.6.1.52
   2-oxoglutarate + 4-(phosphonooxy)-L-threonine <=> (R)-3-hydroxy-2-oxo-4-(phosphonatoooxy)butanoate + L-glutamate  (intracellular)
   Genes: NMBH4476_0587
   KEGG R05085

9. pyridoxine 5'-phosphate synthase (MNXR8716_i), EC 2.6.99.2
   H(+) + 2 H2O + pyridoxine 5'-phosphate(2-) + phosphate <=> 3-ammonio-2-oxopropyl phosphate(1-) + 1-deoxy-D-xylulose 5-phosphate(2-)  (intracellular)
   Genes: NMBH4476_0441
   KEGG R05838